AGORA2 Staphylococcus aureus subsp aureus CGS01: Thiamine metabolism
Organism: Staphylococcus aureus subsp aureus CGS01
9 reactions and 9 genes.

reaction | equation | compartment | EC | gene rule | PMID
THII: tRNA uracil 4-sulfurtransferase | Adenylyl-[ThiS protein] + S-sulfanylcysteine-[IscS protein] + NADPH <=> AMP + HS-[IscS protein] + NADP+ + Thiocarboxy-[ThiS protein] | cytosol | - | 543539.3.1477_21.peg | -
THZPSN: thiazole phosphate synthesis | ATP + L-cysteine + 1-deoxy-D-xylulose 5-phosphate + L-tyrosine => 4-Hydroxy-benzyl alcohol + 4-Methyl-5-(2-phosphoethyl)-thiazole + L-alanine + AMP + CO2 + H2O + H+ + Diphosphate | cytosol | - | unknown genes and CGSSA01_RS16165 and unknown genes | -
TMPPP: thiamine-phosphate diphosphorylase | 2-Methyl-4-amino-5-hydroxymethylpyrimidine diphosphate + 4-Methyl-5-(2-phosphoethyl)-thiazole + H+ => Diphosphate + Thiamin monophosphate | cytosol | 2.5.1.3 | CGSSA01_RS24615 | -
TMPPP_1: Thiamine-phosphate diphosphorylase | 2-Methyl-4-amino-5-hydroxymethylpyrimidine diphosphate + 4-Methyl-5-[2-(phosphonooxy)ethyl]-1,3-thiazole-2-carboxylate + 2 H+ <=> CO2 + Diphosphate + Thiamin monophosphate | cytosol | - | 543539.3.1705_5.peg | -
TMDPK: Thiamin Pyrophosphokinase (Ec 2.7.6.2) | ATP + Thiamin => AMP + H+ + Thiamine diphosphate | cytosol | 2.7.6.2 | CGSSA01_RS16995 | -
TMN: thiaminase | H2O + Thiamin => 4-Amino-5-hydroxymethyl-2-methylpyrimidine + 4-Methyl-5-(2-hydroxyethyl)-thiazole + H+ | cytosol | 3.5.99.2 | CGSSA01_RS24600 | -
HMPK1: hydroxymethylpyrimidine kinase (ATP) | 4-Amino-5-hydroxymethyl-2-methylpyrimidine + ATP => 4-Amino-2-methyl-5-phosphomethylpyrimidine + ADP + H+ | cytosol | 2.7.1.49 | CGSSA01_RS24605 | -
PMPK: phosphomethylpyrimidine kinase | 4-Amino-2-methyl-5-phosphomethylpyrimidine + ATP => 2-Methyl-4-amino-5-hydroxymethylpyrimidine diphosphate + ADP | cytosol | 2.7.4.7 | 543539.3.1703_18.peg | -
HETZK: hydroxyethylthiazole kinase | 4-Methyl-5-(2-hydroxyethyl)-thiazole + ATP => 4-Methyl-5-(2-phosphoethyl)-thiazole + ADP + H+ | cytosol | 2.7.1.50 | CGSSA01_RS24610 | -

Genes: CGSSA01_RS24610, CGSSA01_RS24605, 543539.3.1703_18.peg, 543539.3.1477_21.peg, CGSSA01_RS16165, CGSSA01_RS16995, CGSSA01_RS24600, CGSSA01_RS24615, 543539.3.1705_5.peg